A KEGG organism pathway
Organism: Staphylococcus aureus Bmb9393 (MRSA) (Prokaryotes > Bacteria > Bacilli > Staphylococcus)
Derived from the reference map by orthology, which does not show that the pathway is active here.

## Genes
- SABB_06046: 16S ribosomal RNA [K01977]
- SABB_06060: 16S ribosomal RNA [K01977]
- SABB_06237: 16S ribosomal RNA [K01977]
- SABB_06260: 16S ribosomal RNA [K01977]
- SABB_06283: 16S ribosomal RNA [K01977]
- SABB_06047: 23S ribosomal RNA [K01980]
- SABB_06062: 23S ribosomal RNA [K01980]
- SABB_06234: 23S ribosomal RNA [K01980]
- SABB_06259: 23S ribosomal RNA [K01980]
- SABB_06282: 23S ribosomal RNA [K01980]
- SABB_06048: 5S ribosomal RNA [K01985]
- SABB_06051: 5S ribosomal RNA [K01985]
- SABB_06063: 5S ribosomal RNA [K01985]
- SABB_06233: 5S ribosomal RNA [K01985]
- SABB_06258: 5S ribosomal RNA [K01985]
- SABB_06281: 5S ribosomal RNA [K01985]
- rpsA (SABB_00041): 30S ribosomal protein S1 [K02945]
- rpsB (SABB_00250): 30S ribosomal protein S2 [K02967]
- rpsC (SABB_01424): 30S ribosomal protein S3 [K02982]
- rpsD (SABB_01845): 30S ribosomal protein S4 [K02986]
- rpsE (SABB_01434): 30S ribosomal protein S5 [K02988]
- rpsF (SABB_02266): 30S ribosomal protein S6 [K02990]
- rpsG (SABB_00597): 30S ribosomal protein S7 [K02992]
- rpsH (SABB_01431): 30S ribosomal protein S8 [K02994]
- rpsI (SABB_01448): 30S ribosomal protein S9 [K02996]
- rpsJ (SABB_01417): 30S ribosomal protein S10 [K02946]
- rpsK (SABB_01440): 30S ribosomal protein S11 [K02948]
- rpsL (SABB_00596): 30S ribosomal protein S12 [K02950]
- rpsM (SABB_01439): 30S ribosomal protein S13 [K02952]
- rpsN (SABB_00173): 30S ribosomal protein S14 [K02954]
- rpsZ (SABB_05199): 30S ribosomal protein S14 type Z [K02954]
- rpsO (SABB_00233): 30S ribosomal protein S15 [K02956]
- rpsP (SABB_00268): 30S ribosomal protein S16 [K02959]
- rpsQ (SABB_01427): 30S ribosomal protein S17 [K02961]
- rpsR (SABB_02264): 30S ribosomal protein S18 [K02963]
- rpsS (SABB_01422): 30S ribosomal protein S19 [K02965]
- rpsT (SABB_02856): 30S ribosomal protein S20 [K02968]
- SABB_06172: 30S ribosomal protein S21 [K02970]
- rplA (SABB_00588): 50S ribosomal protein L1 [K02863]
- rplB (SABB_01421): 50S ribosomal protein L2 [K02886]
- rplC (SABB_03028): 50S ribosomal protein L3 [K02906]
- rplD (SABB_01419): 50S ribosomal protein L4 [K02926]
- rplE (SABB_01430): 50S ribosomal protein L5 [K02931]
- rplF (SABB_01432): 50S ribosomal protein L6 [K02933]
- SABB_04598: putative ribosomal L7Ae-like protein [K07590]
- rplI (SABB_02136): 50S ribosomal protein L9 [K02939]
- rplJ (SABB_00589): 50S ribosomal protein L10 [K02864]
- rplK (SABB_00587): 50S ribosomal protein L11 [K02867]
- rplL (SABB_00590): 50S ribosomal protein L7/L12 [K02935]
- rplM (SABB_01447): 50S ribosomal protein L13 [K02871]
- rplN (SABB_01428): 50S ribosomal protein L14 [K02874]
- rplO (SABB_01435): 50S ribosomal protein L15 [K02876]
- rplP (SABB_01425): 50S ribosomal protein L16 [K02878]
- rplQ (SABB_01442): 50S ribosomal protein L17 [K02879]
- rplR (SABB_01433): 50S ribosomal protein L18 [K02881]
- rplS (SABB_00265): 50S ribosomal protein L19 [K02884]
- rplT (SABB_01806): 50S ribosomal protein L20 [K02887]
- rplU (SABB_00563): 50S ribosomal protein L21 [K02888]
- rplV (SABB_01423): 50S ribosomal protein L22 [K02890]
- rplW (SABB_01420): 50S ribosomal protein L23 [K02892]
- rplX (SABB_01429): 50S ribosomal protein L24 [K02895]
- rplY (SABB_03276): 50S ribosomal protein L25 [K02897]
- rpmA (SABB_00561): 50S ribosomal protein L27 [K02899]
- rpmB (SABB_06141): 50S ribosomal protein L28 [K02902]
- SABB_06285: 50S ribosomal protein L29 [K02904]
- rpmD (SABB_05200): 50S ribosomal protein L30 [K02907]
- rpmE2 (SABB_02445): 50S ribosomal protein L31 type B [K02909]
- SABB_06108: 50S ribosomal protein L32 [K02911]
- SABB_06128: 50S ribosomal protein L33 [K02913]
- rpmG3 (SABB_06171): 50S ribosomal protein L33 [K02913]
- rpmH (SABB_06320): 50S ribosomal protein L34 [K02914]
- SABB_06184: 50S ribosomal protein L35 [K02916]
- rpmJ (SABB_05201): 50S ribosomal protein L36 [K02919]

This pathway is Ribosome - Staphylococcus aureus Bmb9393 (MRSA).
KEGG pathway saur03010
Class: Genetic Information Processing > Translation
